A KEGG organism pathway
Organism: Chitinimonas arctica (Prokaryotes > Bacteria > Betaproteobacteria > Chitinimonas) (part 1 of 3)
Derived from the reference map by orthology, which does not show that the pathway is active here.

[Reaction sequence 1]
(1) 5-Phospho-alpha-D-ribose 1-diphosphate <=> 1-(5-Phospho-D-ribosyl)-ATP. 1-(5-Phospho-D-ribosyl)-ATP + Diphosphate <=> ATP + 5-Phospho-alpha-D-ribose 1-diphosphate (R01071, EC 2.4.2.17). Catalysed by ATP phosphoribosyltransferase: FNU76_09015; ATP phosphoribosyltransferase regulatory subunit: FNU76_18655.
(2) 1-(5-Phospho-D-ribosyl)-ATP <=> Phosphoribosyl-AMP. 1-(5-Phospho-D-ribosyl)-ATP + H2O <=> Phosphoribosyl-AMP + Diphosphate (R04035, EC 3.6.1.31). Catalysed by phosphoribosyl-ATP pyrophosphohydrolase: FNU76_08975.
(3) Phosphoribosyl-AMP <=> 5-(5-Phospho-D-ribosylaminoformimino)-1-(5-phosphoribosyl)-imidazole-4-carboxamide. Phosphoribosyl-AMP + H2O <=> 5-(5-Phospho-D-ribosylaminoformimino)-1-(5-phosphoribosyl)-imidazole-4-carboxamide (R04037, EC 3.5.4.19). Catalysed by phosphoribosyl-AMP cyclohydrolase: hisI (FNU76_08980).
(4) 5-(5-Phospho-D-ribosylaminoformimino)-1-(5-phosphoribosyl)-imidazole-4-carboxamide <=> N-(5'-Phospho-D-1'-ribulosylformimino)-5-amino-1-(5''-phospho-D-ribosyl)-4-imidazolecarboxamide (R04640, EC 5.3.1.16). Catalysed by phosphoribosylformimino-5-aminoimidazole carboxamide ribotide isomerase: hisA (FNU76_08990).
(5) N-(5'-Phospho-D-1'-ribulosylformimino)-5-amino-1-(5''-phospho-D-ribosyl)-4-imidazolecarboxamide <=> D-erythro-1-(Imidazol-4-yl)glycerol 3-phosphate. N-(5'-Phospho-D-1'-ribulosylformimino)-5-amino-1-(5''-phospho-D-ribosyl)-4-imidazolecarboxamide + L-Glutamine <=> D-erythro-1-(Imidazol-4-yl)glycerol 3-phosphate + 1-(5'-Phosphoribosyl)-5-amino-4-imidazolecarboxamide + L-Glutamate (R04558, EC 4.3.2.10). Catalysed by imidazole glycerol-phosphate synthase subunit HisF: hisF (FNU76_04780), wbuZ (FNU76_04810), hisF (FNU76_08985); imidazole glycerol-phosphate synthase subunit HisH: hisH (FNU76_04775), hisH (FNU76_04815), hisH (FNU76_08995).
(6) D-erythro-1-(Imidazol-4-yl)glycerol 3-phosphate <=> 3-(Imidazol-4-yl)-2-oxopropyl phosphate. D-erythro-1-(Imidazol-4-yl)glycerol 3-phosphate <=> 3-(Imidazol-4-yl)-2-oxopropyl phosphate + H2O (R03457, EC 4.2.1.19). Catalysed by imidazoleglycerol-phosphate dehydratase: hisB (FNU76_09000).
(7) 3-(Imidazol-4-yl)-2-oxopropyl phosphate <=> L-Histidinol phosphate. L-Histidinol phosphate + 2-Oxoglutarate <=> 3-(Imidazol-4-yl)-2-oxopropyl phosphate + L-Glutamate (R03243, EC 2.6.1.9). Catalysed by histidinol-phosphate aminotransferase: FNU76_09005.
(8) L-Histidinol phosphate <=> L-Histidinol. L-Histidinol phosphate + H2O <=> L-Histidinol + Orthophosphate (R03013, EC 3.1.3.15). Catalysed by histidinol-phosphatase: FNU76_18085.
(9) L-Histidinol <=> L-Histidinal. L-Histidinol + NAD+ <=> L-Histidinal + NADH + H+ (R03012, EC 1.1.1.23). Catalysed by histidinol dehydrogenase: hisD (FNU76_09010).
(10) L-Histidinal <=> L-Histidine. L-Histidinal + H2O + NAD+ <=> L-Histidine + NADH + H+ (R01163, EC 1.1.1.23). Catalysed by histidinol dehydrogenase: hisD.

[Reaction sequence 2]
(1) Chorismate <=> 4-Hydroxybenzoate. 4-Hydroxybenzoate + Pyruvate <=> Chorismate (R01302, EC 4.1.3.40). Catalysed by chorismate lyase: FNU76_00170.
(2) 4-Hydroxybenzoate + all-trans-Polyprenyl diphosphate <=> 4-Hydroxy-3-polyprenylbenzoate. all-trans-Polyprenyl diphosphate + 4-Hydroxybenzoate <=> 4-Hydroxy-3-polyprenylbenzoate + Diphosphate (R05000, EC 2.5.1.39). Catalysed by 4-hydroxybenzoate polyprenyltransferase: FNU76_00175.
(3) 4-Hydroxy-3-polyprenylbenzoate <=> 2-Polyprenylphenol. 2-Polyprenylphenol + CO2 <=> 4-Hydroxy-3-polyprenylbenzoate (R04985, EC 4.1.1.98). Catalysed by 4-hydroxy-3-polyprenylbenzoate decarboxylase: ubiD (FNU76_05570); flavin prenyltransferase: FNU76_08570.
(4) 2-Polyprenylphenol <=> 2-Polyprenyl-6-hydroxyphenol. 2-Polyprenylphenol + NADPH + H+ + Oxygen <=> 2-Polyprenyl-6-hydroxyphenol + NADP+ + H2O (R08768, EC 1.14.13.240). Catalysed by 2-polyprenylphenol 6-hydroxylase: FNU76_13665.
(5) 2-Polyprenyl-6-hydroxyphenol <=> 2-Polyprenyl-6-methoxyphenol. 2-Polyprenyl-6-hydroxyphenol + S-Adenosyl-L-methionine <=> 2-Polyprenyl-6-methoxyphenol + S-Adenosyl-L-homocysteine (R08769, EC 2.1.1.222). Catalysed by 2-polyprenyl-6-hydroxyphenyl methylase / 3-demethylubiquinone-9 3-methyltransferase: ubiG (FNU76_01810).
(6) 2-Polyprenyl-6-methoxyphenol <=> 2-Methoxy-6-all-trans-polyprenyl-1,4-benzoquinol. 2-Polyprenyl-6-methoxyphenol + Oxygen <=> 2-Methoxy-6-all-trans-polyprenyl-1,4-benzoquinol + H2O (R12658, EC 1.14.13.-). Catalysed by 2-octaprenyl-6-methoxyphenol hydroxylase: FNU76_13660.
(7) 2-Methoxy-6-all-trans-polyprenyl-1,4-benzoquinol <=> 5-Methoxy-2-methyl-3-(all-trans-polyprenyl)benzene-1,4-diol. S-Adenosyl-L-methionine + 2-Methoxy-6-all-trans-polyprenyl-1,4-benzoquinol <=> S-Adenosyl-L-homocysteine + 5-Methoxy-2-methyl-3-(all-trans-polyprenyl)benzene-1,4-diol (R09737, EC 2.1.1.201). Catalysed by demethylmenaquinone methyltransferase / 2-methoxy-6-polyprenyl-1,4-benzoquinol methylase: ubiE (FNU76_08850).
(8) 5-Methoxy-2-methyl-3-(all-trans-polyprenyl)benzene-1,4-diol <=> 3-Demethylubiquinol. 5-Methoxy-2-methyl-3-(all-trans-polyprenyl)benzene-1,4-diol + Reduced acceptor + Oxygen <=> 3-Demethylubiquinol + Acceptor + H2O (R12067, EC 1.14.99.60). Catalysed by 3-demethoxyubiquinol 3-hydroxylase: coq7 (FNU76_16515).
(9) 3-Demethylubiquinol <=> Ubiquinol. S-Adenosyl-L-methionine + 3-Demethylubiquinol <=> S-Adenosyl-L-homocysteine + Ubiquinol (R12657, EC 2.1.1.64). Catalysed by 2-polyprenyl-6-hydroxyphenyl methylase / 3-demethylubiquinone-9 3-methyltransferase: ubiG.

[Reaction sequence 3]
(1) L-Glutamate <=> L-Glutamyl-tRNA(Glu). tRNA(Glu) + L-Glutamate + ATP <=> L-Glutamyl-tRNA(Glu) + Diphosphate + AMP (R05578, EC 6.1.1.17). Catalysed by glutamyl-tRNA synthetase: FNU76_06475.
(2) L-Glutamyl-tRNA(Glu) <=> (S)-4-Amino-5-oxopentanoate. L-Glutamyl-tRNA(Glu) + NADPH + H+ <=> (S)-4-Amino-5-oxopentanoate + tRNA(Glu) + NADP+ (R04109, EC 1.2.1.70). Catalysed by glutamyl-tRNA reductase: FNU76_10975.
(3) (S)-4-Amino-5-oxopentanoate <=> 5-Aminolevulinate. 5-Aminolevulinate <=> (S)-4-Amino-5-oxopentanoate (R02272, EC 5.4.3.8). Catalysed by glutamate-1-semialdehyde 2,1-aminomutase: hemL (FNU76_11585).
(4) 5-Aminolevulinate <=> Porphobilinogen. 2 5-Aminolevulinate <=> Porphobilinogen + 2 H2O (R00036, EC 4.2.1.24). Catalysed by porphobilinogen synthase: hemB (FNU76_11960).
(5) Porphobilinogen <=> Hydroxymethylbilane. 4 Porphobilinogen + H2O <=> Hydroxymethylbilane + 4 Ammonia (R00084, EC 2.5.1.61). Catalysed by hydroxymethylbilane synthase: hemC (FNU76_08780), hemC (FNU76_11955).
(6) Hydroxymethylbilane <=> Uroporphyrinogen III. Hydroxymethylbilane <=> Uroporphyrinogen III + H2O (R03165, EC 4.2.1.75). Catalysed by uroporphyrinogen III methyltransferase / synthase: FNU76_08775.
(7) Uroporphyrinogen III <=> Coproporphyrinogen III. Uroporphyrinogen III <=> Coproporphyrinogen III + 4 CO2 (R03197, EC 4.1.1.37). Catalysed by uroporphyrinogen decarboxylase: FNU76_05585.
(8) Coproporphyrinogen III <=> Protoporphyrinogen IX. Coproporphyrinogen III + Oxygen <=> Protoporphyrinogen IX + 2 CO2 + 2 H2O (R03220, EC 1.3.3.3). Catalysed by coproporphyrinogen III oxidase: hemF (FNU76_14265).
(9) Protoporphyrinogen IX => Protoporphyrin. Protoporphyrinogen IX + 3 Acceptor <=> Protoporphyrin + 3 Reduced acceptor (R12605, EC 1.3.99.-). Catalysed by protoporphyrinogen IX oxidase: FNU76_11595.
(10) Protoporphyrin <=> Heme. Protoporphyrin + Fe2+ <=> Heme + 2 H+ (R00310, EC 4.98.1.1). Catalysed by protoporphyrin/coproporphyrin ferrochelatase: FNU76_14200.

[Reaction sequence 4]
(1) Phosphoenolpyruvate + D-Erythrose 4-phosphate <=> 2-Dehydro-3-deoxy-D-arabino-heptonate 7-phosphate. Phosphoenolpyruvate + D-Erythrose 4-phosphate + H2O <=> 2-Dehydro-3-deoxy-D-arabino-heptonate 7-phosphate + Orthophosphate (R01826, EC 2.5.1.54). Catalysed by 3-deoxy-7-phosphoheptulonate synthase: aroG (FNU76_11710), FNU76_20195; 3-deoxy-7-phosphoheptulonate synthase: aroF (FNU76_18125).
(2) 2-Dehydro-3-deoxy-D-arabino-heptonate 7-phosphate <=> 3-Dehydroquinate. 2-Dehydro-3-deoxy-D-arabino-heptonate 7-phosphate <=> 3-Dehydroquinate + Orthophosphate (R03083, EC 4.2.3.4). Catalysed by 3-dehydroquinate synthase: aroB (FNU76_09665).
(3) 3-Dehydroquinate <=> 3-Dehydroshikimate. 3-Dehydroquinate <=> 3-Dehydroshikimate + H2O (R03084, EC 4.2.1.10). Catalysed by 3-dehydroquinate dehydratase II: aroQ (FNU76_14520).
(4) 3-Dehydroshikimate <=> Shikimate. Shikimate + NADP+ <=> 3-Dehydroshikimate + NADPH + H+ (R02413, EC 1.1.1.25). Catalysed by shikimate dehydrogenase: aroE (FNU76_13170).
(5) Shikimate <=> Shikimate 3-phosphate. ATP + Shikimate <=> ADP + Shikimate 3-phosphate (R02412, EC 2.7.1.71). Catalysed by shikimate kinase: FNU76_09670.
(6) Shikimate 3-phosphate <=> 5-O-(1-Carboxyvinyl)-3-phosphoshikimate. Phosphoenolpyruvate + Shikimate 3-phosphate <=> Orthophosphate + 5-O-(1-Carboxyvinyl)-3-phosphoshikimate (R03460, EC 2.5.1.19). Catalysed by 3-phosphoshikimate 1-carboxyvinyltransferase: aroA (FNU76_18055).
(7) 5-O-(1-Carboxyvinyl)-3-phosphoshikimate <=> Chorismate. 5-O-(1-Carboxyvinyl)-3-phosphoshikimate <=> Chorismate + Orthophosphate (R01714, EC 4.2.3.5). Catalysed by chorismate synthase: aroC (FNU76_21530).

[Reaction sequence 5]
(1) Chorismate <=> Anthranilate. Chorismate + Ammonia <=> Anthranilate + Pyruvate + H2O (R00985, EC 4.1.3.27). Catalysed by anthranilate synthase component I: FNU76_02210; anthranilate synthase component II: FNU76_02545. Alternatively: Chorismate + L-Glutamine <=> Anthranilate + Pyruvate + L-Glutamate (R00986, EC 4.1.3.27). Catalysed by anthranilate synthase component I: FNU76_02210; anthranilate synthase component II: FNU76_02545.
(2) Anthranilate <=> N-(5-Phospho-D-ribosyl)anthranilate. N-(5-Phospho-D-ribosyl)anthranilate + Diphosphate <=> Anthranilate + 5-Phospho-alpha-D-ribose 1-diphosphate (R01073, EC 2.4.2.18). Catalysed by anthranilate phosphoribosyltransferase: trpD (FNU76_02555).
(3) N-(5-Phospho-D-ribosyl)anthranilate <=> 1-(2-Carboxyphenylamino)-1-deoxy-D-ribulose 5-phosphate (R03509, EC 5.3.1.24). Catalysed by phosphoribosylanthranilate isomerase: FNU76_02640.
(4) 1-(2-Carboxyphenylamino)-1-deoxy-D-ribulose 5-phosphate <=> Indoleglycerol phosphate. 1-(2-Carboxyphenylamino)-1-deoxy-D-ribulose 5-phosphate <=> Indoleglycerol phosphate + CO2 + H2O (R03508, EC 4.1.1.48). Catalysed by indole-3-glycerol phosphate synthase: trpC (FNU76_02560).
(5) Indoleglycerol phosphate <=> L-Tryptophan. L-Serine + Indoleglycerol phosphate <=> L-Tryptophan + D-Glyceraldehyde 3-phosphate + H2O (R02722, EC 4.2.1.20). Catalysed by tryptophan synthase alpha chain: FNU76_02630; tryptophan synthase beta chain: trpB (FNU76_02635).

[Reaction sequence 6]
(1) Acetyl-CoA + Oxaloacetate <=> Citrate. Citrate + CoA <=> Acetyl-CoA + H2O + Oxaloacetate (R00351, EC 2.3.3.1, 2.3.3.5). Catalysed by citrate synthase: FNU76_02180, gltA (FNU76_20830); 2-methylcitrate synthase: prpC (FNU76_02685).
(2) Citrate <=> cis-Aconitate. Citrate <=> cis-Aconitate + H2O (R01325, EC 4.2.1.3). Catalysed by aconitate hydratase: acnA (FNU76_03610); aconitate hydratase 2 / 2-methylisocitrate dehydratase: acnB (FNU76_03600).
(3) cis-Aconitate <=> Isocitrate. Isocitrate <=> cis-Aconitate + H2O (R01900, EC 4.2.1.3). Catalysed by aconitate hydratase: acnA; aconitate hydratase 2 / 2-methylisocitrate dehydratase: acnB.
(4) Isocitrate <=> Glyoxylate. Isocitrate <=> Succinate + Glyoxylate (R00479, EC 4.1.3.1). Catalysed by isocitrate/methylisocitrate lyase: aceA (FNU76_07105).
(5) Acetyl-CoA + Glyoxylate <=> (S)-Malate. (S)-Malate + CoA <=> Acetyl-CoA + H2O + Glyoxylate (R00472, EC 2.3.3.9). Catalysed by malate synthase: FNU76_07110.
(6) (S)-Malate <=> Oxaloacetate. (S)-Malate + NAD+ <=> Oxaloacetate + NADH + H+ (R00342, EC 1.1.1.37). Catalysed by malate dehydrogenase: FNU76_20795.

[Reaction sequence 7]
(1) L-Aspartate <=> 4-Phospho-L-aspartate. ATP + L-Aspartate <=> ADP + 4-Phospho-L-aspartate (R00480, EC 2.7.2.4). Catalysed by aspartate kinase: FNU76_01950.
(2) 4-Phospho-L-aspartate <=> L-Aspartate 4-semialdehyde. L-Aspartate 4-semialdehyde + Orthophosphate + NADP+ <=> 4-Phospho-L-aspartate + NADPH + H+ (R02291, EC 1.2.1.11). Catalysed by aspartate-semialdehyde dehydrogenase: asd (FNU76_01280).
(3) L-Aspartate 4-semialdehyde <=> L-Homoserine. L-Homoserine + NAD+ <=> L-Aspartate 4-semialdehyde + NADH + H+ (R01773, EC 1.1.1.3). Catalysed by homoserine dehydrogenase: FNU76_16250. Alternatively: L-Homoserine + NADP+ <=> L-Aspartate 4-semialdehyde + NADPH + H+ (R01775, EC 1.1.1.3). Catalysed by homoserine dehydrogenase: FNU76_16250.
(4) L-Homoserine <=> O-Phospho-L-homoserine. ATP + L-Homoserine <=> ADP + O-Phospho-L-homoserine (R01771, EC 2.7.1.39). Catalysed by homoserine kinase type II: FNU76_08810.
(5) O-Phospho-L-homoserine <=> L-Threonine. O-Phospho-L-homoserine + H2O <=> L-Threonine + Orthophosphate (R01466, EC 4.2.3.1). Catalysed by threonine synthase: FNU76_16245.

[Reaction sequence 8]
(1) 3-Methyl-2-oxobutanoic acid + Acetyl-CoA <=> alpha-Isopropylmalate. alpha-Isopropylmalate + CoA <=> Acetyl-CoA + 3-Methyl-2-oxobutanoic acid + H2O (R01213, EC 2.3.3.13). Catalysed by 2-isopropylmalate synthase: FNU76_09535.
(2) alpha-Isopropylmalate <=> (2R,3S)-3-Isopropylmalate. alpha-Isopropylmalate <=> 2-Isopropylmaleate + H2O (R03968, EC 4.2.1.33). Catalysed by 3-isopropylmalate/(R)-2-methylmalate dehydratase large subunit: leuC (FNU76_01305); 3-isopropylmalate/(R)-2-methylmalate dehydratase small subunit: leuD (FNU76_01300). Then: (2R,3S)-3-Isopropylmalate <=> 2-Isopropylmaleate + H2O (R04001, EC 4.2.1.33). Catalysed by 3-isopropylmalate/(R)-2-methylmalate dehydratase large subunit: leuC; 3-isopropylmalate/(R)-2-methylmalate dehydratase small subunit: leuD.
(3) (2R,3S)-3-Isopropylmalate => 4-Methyl-2-oxopentanoate. (2R,3S)-3-Isopropylmalate + NAD+ <=> (2S)-2-Isopropyl-3-oxosuccinate + NADH + H+ (R04426, EC 1.1.1.85). Catalysed by 3-isopropylmalate dehydrogenase: leuB (FNU76_01285). Then: 4-Methyl-2-oxopentanoate + CO2 <=> (2S)-2-Isopropyl-3-oxosuccinate (R01652). Non-enzymatic.

[Reaction sequence 9]
(1) D-Glucose 1-phosphate <=> dTDP-glucose. dTTP + D-Glucose 1-phosphate <=> Diphosphate + dTDP-glucose (R02328, EC 2.7.7.24). Catalysed by glucose-1-phosphate thymidylyltransferase: rfbA (FNU76_10060).
(2) dTDP-glucose <=> dTDP-4-oxo-6-deoxy-D-glucose. dTDP-glucose <=> dTDP-4-oxo-6-deoxy-D-glucose + H2O (R06513, EC 4.2.1.46). Catalysed by dTDP-glucose 4,6-dehydratase: rfbB (FNU76_10055).
(3) dTDP-4-oxo-6-deoxy-D-glucose <=> dTDP-4-dehydro-beta-L-rhamnose (R06514, EC 5.1.3.13). Catalysed by dTDP-4-dehydrorhamnose 3,5-epimerase: rfbC (FNU76_13715).
(4) dTDP-4-dehydro-beta-L-rhamnose <=> dTDP-L-rhamnose. dTDP-L-rhamnose + NADP+ <=> dTDP-4-dehydro-beta-L-rhamnose + NADPH + H+ (R02777, EC 1.1.1.133). Catalysed by dTDP-4-dehydrorhamnose reductase: rfbD (FNU76_14285).

[Reaction sequence 10]
(1) L-Serine <=> O-Acetyl-L-serine. L-Serine + Acetyl-CoA <=> O-Acetyl-L-serine + CoA (R00586, EC 2.3.1.30). Catalysed by serine O-acetyltransferase: cysE (FNU76_05035).
(2) O-Acetyl-L-serine + Hydrogen sulfide <=> L-Cysteine. O-Acetyl-L-serine + Hydrogen sulfide <=> L-Cysteine + Acetate (R00897, EC 2.5.1.47). Catalysed by cysteine synthase: cysK (FNU76_06645).

[Reaction sequence 11 (genes listed for only part of it)]
(1) Pyruvate <=> (S)-2-Acetolactate. (S)-2-Acetolactate + CO2 <=> 2 Pyruvate (R00226, EC 2.2.1.6). Catalysed by acetolactate synthase I/II/III large subunit: FNU76_02175, FNU76_09560; acetolactate synthase I/III small subunit: ilvN (FNU76_09555); acetolactate synthase II small subunit: FNU76_06170.
(2) (S)-2-Acetolactate <=> 3-Hydroxy-3-methyl-2-oxobutanoic acid (R05071, EC 1.1.1.86). Catalysed by ketol-acid reductoisomerase: ilvC (FNU76_09550).
(3) 3-Hydroxy-3-methyl-2-oxobutanoic acid <=> (R)-2,3-Dihydroxy-3-methylbutanoate. (R)-2,3-Dihydroxy-3-methylbutanoate + NADP+ <=> 3-Hydroxy-3-methyl-2-oxobutanoic acid + NADPH + H+ (R04440, EC 1.1.1.86). Catalysed by ketol-acid reductoisomerase: ilvC.
Alternative to steps 2-3: (S)-2-Acetolactate => (R)-2,3-Dihydroxy-3-methylbutanoate. (R)-2,3-Dihydroxy-3-methylbutanoate + NADP+ <=> (S)-2-Acetolactate + NADPH + H+ (R04439, EC 1.1.1.86). Catalysed by ketol-acid reductoisomerase: ilvC.
(4) (R)-2,3-Dihydroxy-3-methylbutanoate <=> 3-Methyl-2-oxobutanoic acid. (R)-2,3-Dihydroxy-3-methylbutanoate <=> 3-Methyl-2-oxobutanoic acid + H2O (R04441, EC 4.2.1.9). Catalysed by dihydroxy-acid dehydratase: ilvD (FNU76_07460).
(5) 3-Methyl-2-oxobutanoic acid <=> L-Valine. Reaction R01214. No gene is listed for this step.
(6) New starting compound: 2-Oxobutanoate <=> (S)-2-Aceto-2-hydroxybutanoate. Pyruvate + 2-Oxobutanoate <=> (S)-2-Aceto-2-hydroxybutanoate + CO2 (R08648, EC 2.2.1.6). Catalysed by acetolactate synthase I/II/III large subunit: FNU76_02175, FNU76_09560; acetolactate synthase I/III small subunit: ilvN; acetolactate synthase II small subunit: FNU76_06170.
(7) (S)-2-Aceto-2-hydroxybutanoate <=> (R)-3-Hydroxy-3-methyl-2-oxopentanoate (R05069, EC 1.1.1.86). Catalysed by ketol-acid reductoisomerase: ilvC.
(8) (R)-3-Hydroxy-3-methyl-2-oxopentanoate <=> (R)-2,3-Dihydroxy-3-methylpentanoate. (R)-2,3-Dihydroxy-3-methylpentanoate + NADP+ <=> (R)-3-Hydroxy-3-methyl-2-oxopentanoate + NADPH + H+ (R05068, EC 1.1.1.86). Catalysed by ketol-acid reductoisomerase: ilvC.
(9) (R)-2,3-Dihydroxy-3-methylpentanoate <=> (S)-3-Methyl-2-oxopentanoic acid. (R)-2,3-Dihydroxy-3-methylpentanoate <=> (S)-3-Methyl-2-oxopentanoic acid + H2O (R05070, EC 4.2.1.9). Catalysed by dihydroxy-acid dehydratase: ilvD.
(10) (S)-3-Methyl-2-oxopentanoic acid <=> L-Isoleucine. Reaction R02199. No gene is listed for this step.

[Reaction sequence 12 (genes listed for only part of it)]
(1) GTP <=> 2,5-Diamino-6-(5-phospho-D-ribosylamino)pyrimidin-4(3H)-one. GTP + 4 H2O <=> Formate + 2,5-Diamino-6-(5-phospho-D-ribosylamino)pyrimidin-4(3H)-one + 2 Orthophosphate (R00425, EC 3.5.4.25). Catalysed by 3,4-dihydroxy 2-butanone 4-phosphate synthase / GTP cyclohydrolase II: ribB (FNU76_19855).
(2) 2,5-Diamino-6-(5-phospho-D-ribosylamino)pyrimidin-4(3H)-one <=> 5-Amino-6-(5'-phosphoribosylamino)uracil. 2,5-Diamino-6-(5-phospho-D-ribosylamino)pyrimidin-4(3H)-one + H2O <=> 5-Amino-6-(5'-phosphoribosylamino)uracil + Ammonia (R03459, EC 3.5.4.26). Catalysed by diaminohydroxyphosphoribosylaminopyrimidine deaminase / 5-amino-6-(5-phosphoribosylamino)uracil reductase: ribD (FNU76_19840).
(3) 5-Amino-6-(5'-phosphoribosylamino)uracil <=> 5-Amino-6-(5'-phospho-D-ribitylamino)uracil. 5-Amino-6-(5'-phospho-D-ribitylamino)uracil + NADP+ <=> 5-Amino-6-(5'-phosphoribosylamino)uracil + NADPH + H+ (R03458, EC 1.1.1.193). Catalysed by diaminohydroxyphosphoribosylaminopyrimidine deaminase / 5-amino-6-(5-phosphoribosylamino)uracil reductase: ribD.
(4) 5-Amino-6-(5'-phospho-D-ribitylamino)uracil <=> 5-Amino-6-(1-D-ribitylamino)uracil. Reaction R07280. No gene is listed for this step.
(5) New starting compound: D-Ribulose 5-phosphate <=> L-3,4-Dihydroxybutan-2-one 4-phosphate. D-Ribulose 5-phosphate <=> L-3,4-Dihydroxybutan-2-one 4-phosphate + Formate (R07281, EC 4.1.99.12). Catalysed by 3,4-dihydroxy 2-butanone 4-phosphate synthase: ribB (FNU76_14220); 3,4-dihydroxy 2-butanone 4-phosphate synthase / GTP cyclohydrolase II: ribB.
(6) 5-Amino-6-(1-D-ribitylamino)uracil + L-3,4-Dihydroxybutan-2-one 4-phosphate <=> 6,7-Dimethyl-8-(D-ribityl)lumazine. 5-Amino-6-(1-D-ribitylamino)uracil + L-3,4-Dihydroxybutan-2-one 4-phosphate <=> 6,7-Dimethyl-8-(D-ribityl)lumazine + 2 H2O + Orthophosphate (R04457, EC 2.5.1.78). Catalysed by 6,7-dimethyl-8-ribityllumazine synthase: FNU76_19860.
(7) 6,7-Dimethyl-8-(D-ribityl)lumazine <=> Riboflavin. 2 6,7-Dimethyl-8-(D-ribityl)lumazine <=> Riboflavin + 5-Amino-6-(1-D-ribitylamino)uracil (R00066, EC 2.5.1.9). Catalysed by riboflavin synthase: FNU76_19850.
(8) Riboflavin <=> FMN. ATP + Riboflavin <=> ADP + FMN (R00549, EC 2.7.1.26). Catalysed by riboflavin kinase / FMN adenylyltransferase: FNU76_01005.
(9) FMN <=> FAD. ATP + FMN <=> Diphosphate + FAD (R00161, EC 2.7.7.2). Catalysed by riboflavin kinase / FMN adenylyltransferase: FNU76_01005.

[Reaction sequence 13 (genes listed for only part of it)]
(1) D-Glyceraldehyde 3-phosphate + Pyruvate <=> 1-Deoxy-D-xylulose 5-phosphate. Pyruvate + D-Glyceraldehyde 3-phosphate <=> 1-Deoxy-D-xylulose 5-phosphate + CO2 (R05636, EC 2.2.1.7). Catalysed by 1-deoxy-D-xylulose-5-phosphate synthase: FNU76_16665.
(2) 1-Deoxy-D-xylulose 5-phosphate <=> 2-C-Methyl-D-erythritol 4-phosphate. 2-C-Methyl-D-erythritol 4-phosphate + NADP+ <=> 1-Deoxy-D-xylulose 5-phosphate + NADPH + H+ (R05688, EC 1.1.1.267). Catalysed by 1-deoxy-D-xylulose-5-phosphate reductoisomerase: FNU76_02065.
(3) 2-C-Methyl-D-erythritol 4-phosphate <=> 4-(Cytidine 5'-diphospho)-2-C-methyl-D-erythritol. 2-C-Methyl-D-erythritol 4-phosphate + CTP <=> 4-(Cytidine 5'-diphospho)-2-C-methyl-D-erythritol + Diphosphate (R05633, EC 2.7.7.60). Catalysed by 2-C-methyl-D-erythritol 4-phosphate cytidylyltransferase: FNU76_07335.
(4) 4-(Cytidine 5'-diphospho)-2-C-methyl-D-erythritol <=> 2-Phospho-4-(cytidine 5'-diphospho)-2-C-methyl-D-erythritol. 4-(Cytidine 5'-diphospho)-2-C-methyl-D-erythritol + ATP <=> 2-Phospho-4-(cytidine 5'-diphospho)-2-C-methyl-D-erythritol + ADP (R05634, EC 2.7.1.148). Catalysed by 4-diphosphocytidyl-2-C-methyl-D-erythritol kinase: ispE (FNU76_08710).
(5) 2-Phospho-4-(cytidine 5'-diphospho)-2-C-methyl-D-erythritol <=> 2-C-Methyl-D-erythritol 2,4-cyclodiphosphate. 2-Phospho-4-(cytidine 5'-diphospho)-2-C-methyl-D-erythritol <=> 2-C-Methyl-D-erythritol 2,4-cyclodiphosphate + CMP (R05637, EC 4.6.1.12). Catalysed by 2-C-methyl-D-erythritol 2,4-cyclodiphosphate synthase: FNU76_07330.
(6) 2-C-Methyl-D-erythritol 2,4-cyclodiphosphate <=> 1-Hydroxy-2-methyl-2-butenyl 4-diphosphate. 2-C-Methyl-D-erythritol 2,4-cyclodiphosphate + 2 Reduced ferredoxin <=> 1-Hydroxy-2-methyl-2-butenyl 4-diphosphate + H2O + 2 Oxidized ferredoxin (R08689, EC 1.17.7.1). Catalysed by (E)-4-hydroxy-3-methylbut-2-enyl-diphosphate synthase: ispG (FNU76_18605). Alternatively: 1-Hydroxy-2-methyl-2-butenyl 4-diphosphate + H2O + Oxidized flavodoxin <=> 2-C-Methyl-D-erythritol 2,4-cyclodiphosphate + Reduced flavodoxin (R10859, EC 1.17.7.3). Catalysed by (E)-4-hydroxy-3-methylbut-2-enyl-diphosphate synthase: ispG.
(7) 1-Hydroxy-2-methyl-2-butenyl 4-diphosphate <=> Isopentenyl diphosphate. 1-Hydroxy-2-methyl-2-butenyl 4-diphosphate + 2 Reduced ferredoxin + 2 H+ <=> Isopentenyl diphosphate + 2 Oxidized ferredoxin + H2O (R05884, EC 1.17.7.4). Catalysed by 4-hydroxy-3-methylbut-2-en-1-yl diphosphate reductase: ispH (FNU76_01020).
(8) Isopentenyl diphosphate <=> Dimethylallyl diphosphate. Reaction R01123. No gene is listed for this step.

[Reaction sequence 14 (genes listed for only part of it)]
(1) L-Proline <=> L-Prolyl-[pcp]. L-Proline + Peptidyl-carrier protein + ATP <=> L-Prolyl-[pcp] + AMP + Diphosphate (R06746, EC 6.2.1.53). Catalysed by L-proline---[L-prolyl-carrier protein] ligase: FNU76_06130; peptidyl carrier protein: FNU76_06145.
(2) L-Prolyl-[pcp] <=> Pyrrole-2-carbonyl-[pcp]. L-Prolyl-[pcp] + 2 Electron-transferring flavoprotein <=> Pyrrole-2-carbonyl-[pcp] + 2 Reduced electron-transferring flavoprotein (R06747, EC 1.3.8.14). Catalysed by L-prolyl-PCP dehydrogenase: FNU76_06120.
(3) Pyrrole-2-carbonyl-[pcp] <=> Pyrrolyl-2-carboxyl-S-[acyl-carrier protein]. Pyrrole-2-carbonyl-[pcp] + Acyl-carrier protein <=> Pyrrolyl-2-carboxyl-S-[acyl-carrier protein] + Peptidyl-carrier protein (R11665, EC 2.3.1.-). Catalysed by beta-ketoacyl ACP synthase: FNU76_06125.
(4) Pyrrolyl-2-carboxyl-S-[acyl-carrier protein] <=> 4-Hydroxy-2,2'-bipyrrole-5-methanol. Pyrrolyl-2-carboxyl-S-[acyl-carrier protein] + Malonyl-CoA + L-Serine <=> 4-Hydroxy-2,2'-bipyrrole-5-methanol + CoA + Acyl-carrier protein + 2 CO2 + H2O (R11667). Catalysed by 4-hydroxy-2,2'-bipyrrole-5-methanol synthase: FNU76_06135.
(5) 4-Hydroxy-2,2'-bipyrrole-5-methanol <=> 4-Hydroxy-2,2'-bipyrrole-5-carbaldehyde. 4-Hydroxy-2,2'-bipyrrole-5-methanol + NADP+ <=> 4-Hydroxy-2,2'-bipyrrole-5-carbaldehyde + NADPH + H+ (R11668). Catalysed by 4-hydroxy-2,2'-bipyrrole-5-methanol dehydrogenase: FNU76_06110. Alternatively: 4-Hydroxy-2,2'-bipyrrole-5-methanol + NAD+ <=> 4-Hydroxy-2,2'-bipyrrole-5-carbaldehyde + NADH + H+ (R11669). Catalysed by 4-hydroxy-2,2'-bipyrrole-5-methanol dehydrogenase: FNU76_06110.
(6) 4-Hydroxy-2,2'-bipyrrole-5-carbaldehyde <=> 4-Methoxy-2,2'-bipyrrole-5-carbaldehyde. 4-Hydroxy-2,2'-bipyrrole-5-carbaldehyde + S-Adenosyl-L-methionine <=> 4-Methoxy-2,2'-bipyrrole-5-carbaldehyde + S-Adenosyl-L-homocysteine (R11670, EC 2.1.1.-). Catalysed by 4-hydroxy-2,2'-bipyrrole-5-carbaldehyde O-methyltransferase: FNU76_06080.
(7) New starting compound: Dodecanoyl-[acyl-carrier protein] <=> Dodecanoic acid. Reaction R04014. No gene is listed for this step.
(8) Dodecanoic acid <=> 4-Keto-2-undecylpyrroline. Reaction R11664. No gene is listed for this step.
(9) 4-Keto-2-undecylpyrroline <=> 2-Undecylpyrrole. Reaction R11663 or R11666. No gene is listed for this step.

The pathway described above: Biosynthesis of secondary metabolites - Chitinimonas arctica
KEGG pathway cari01110
Class: Pathway map
